Generated by homology with MetaCyc database (JunGeng/Microbiota-D3): ppGpp biosynthesis
Organism: Veillonella parvula DSM 2008
5 reactions and 4 genes.

- pppGpp + H2O → GTP + diphosphate + H+ in the system. guanosine 3'-diphosphate 5'-triphosphate 3'-diphosphatase (EC 3.1.7.2), encoded by CKV63_RS06175. PMID 365225.
- ATP + GDP → AMP + ppGpp in the system. GDP diphosphokinase;GDP pyrophosphokinase (EC 2.7.6.5), encoded by CKV63_RS06175.
- ppGpp + H2O → GDP + diphosphate + H+ in the system. guanosine-3',5'-bis(diphosphate) 3'-diphosphatase (EC 3.1.7.2), encoded by CKV63_RS06175.
- ATP + GDP → ADP + GTP in the system. GDP kinase (EC 2.7.4.6), encoded by CKV63_RS07575 or ndk.
- pppGpp + H2O → ppGpp + H+ + phosphate in the system. guanosine-5'-triphosphate,3'-diphosphate phosphatase (EC 3.6.1.40), encoded by ppx.